A KEGG organism pathway
Organism: Pseudarthrobacter sp. So.54 (Prokaryotes > Bacteria > Actinomycetota > Pseudarthrobacter)
Genes are placed on KEGG's reference pathway by orthology. The organism may not use every step.
Only part of this genome's gene assignments is listed here.

[Reaction sequence 1 (genes listed for only part of it)]
1. D-Ribulose 5-phosphate + Formaldehyde <=> D-arabino-Hex-3-ulose 6-phosphate. Reaction R05338.
2. D-arabino-Hex-3-ulose 6-phosphate <=> D-Fructose 6-phosphate. Reaction R05339.
3. D-Fructose 6-phosphate <=> D-Fructose 1,6-bisphosphate. ATP + D-Fructose 6-phosphate <=> ADP + D-Fructose 1,6-bisphosphate (R00756, EC 2.7.1.11). Catalysed by ATP-dependent phosphofructokinase / diphosphate-dependent phosphofructokinase: ACOM2C_08460.
4. D-Fructose 1,6-bisphosphate <=> D-Glyceraldehyde 3-phosphate. D-Fructose 1,6-bisphosphate <=> Glycerone phosphate + D-Glyceraldehyde 3-phosphate (R01068, EC 4.1.2.13). Catalysed by fructose-bisphosphate aldolase, class II: fbaA (ACOM2C_14540).

[Further reactions]
- 3-Hydroxypropionyl-CoA <=> Propenoyl-CoA. 3-Hydroxypropionyl-CoA <=> Propenoyl-CoA + H2O (R03045, EC 4.2.1.17). Catalysed by enoyl-CoA hydratase: ACOM2C_14250.
- Succinate <=> Fumarate. Quinone + Succinate <=> Hydroquinone + Fumarate (R02164, EC 1.3.5.1). Catalysed by succinate dehydrogenase cytochrome b subunit: sdhC (ACOM2C_17685).
- Crotonoyl-CoA <=> (S)-3-Hydroxybutanoyl-CoA. (S)-3-Hydroxybutanoyl-CoA <=> Crotonoyl-CoA + H2O (R03026, EC 4.2.1.17). Catalysed by enoyl-CoA hydratase: ACOM2C_14250.
- Pyruvate <=> Phosphoenolpyruvate. ATP + Pyruvate + H2O <=> AMP + Phosphoenolpyruvate + Orthophosphate (R00199, EC 2.7.9.2). Catalysed by pyruvate, water dikinase: ACOM2C_13025.
- D-Erythrose 4-phosphate + Glycerone phosphate <=> Sedoheptulose 1,7-bisphosphate. Sedoheptulose 1,7-bisphosphate <=> Glycerone phosphate + D-Erythrose 4-phosphate (R01829, EC 4.1.2.13). Catalysed by fructose-bisphosphate aldolase, class II: fbaA.
- D-Erythrose 4-phosphate + D-Fructose 6-phosphate <=> Sedoheptulose 7-phosphate + D-Glyceraldehyde 3-phosphate. Sedoheptulose 7-phosphate + D-Glyceraldehyde 3-phosphate <=> D-Erythrose 4-phosphate + D-Fructose 6-phosphate (R08575, EC 2.2.1.2). Catalysed by transaldolase: tal (ACOM2C_03145).
- D-Xylulose 5-phosphate <=> D-Ribulose 5-phosphate. D-Ribulose 5-phosphate <=> D-Xylulose 5-phosphate (R01529, EC 5.1.3.1). Catalysed by ribulose-phosphate 3-epimerase: rpe (ACOM2C_00905).
- Glycine <=> L-Serine. 5,10-Methylenetetrahydrofolate + Glycine + H2O <=> Tetrahydrofolate + L-Serine (R00945, EC 2.1.2.1). Catalysed by glycine hydroxymethyltransferase: glyA (ACOM2C_01825).
- 2-Phospho-D-glycerate <=> Phosphoenolpyruvate. 2-Phospho-D-glycerate <=> Phosphoenolpyruvate + H2O (R00658, EC 4.2.1.11). Catalysed by enolase 1/2/3: eno (ACOM2C_17775).
- Phenylacetyl-CoA <=> 2-(1,2-Epoxy-1,2-dihydrophenyl)acetyl-CoA. Phenylacetyl-CoA + Oxygen + NADPH + H+ <=> 2-(1,2-Epoxy-1,2-dihydrophenyl)acetyl-CoA + H2O + NADP+ (R09838, EC 1.14.13.149). Catalysed by ring-1,2-phenylacetyl-CoA epoxidase subunit PaaA: paaA (ACOM2C_09225).
- 5-Carboxy-2-pentenoyl-CoA <=> (3S)-3-Hydroxyadipyl-CoA. 5-Carboxy-2-pentenoyl-CoA + H2O <=> (3S)-3-Hydroxyadipyl-CoA (R06942, EC 4.2.1.17). Catalysed by enoyl-CoA hydratase: ACOM2C_14250.
- 2-Methylcitrate <=> (Z)-But-2-ene-1,2,3-tricarboxylate. 2-Methylcitrate <=> (Z)-But-2-ene-1,2,3-tricarboxylate + H2O (R04424, EC 4.2.1.79). Catalysed by 2-methylcitrate dehydratase: ACOM2C_00110.
- Acetaldehyde <=> Acetate. Acetaldehyde + NAD+ + H2O <=> Acetate + NADH + H+ (R00710, EC 1.2.1.3). Catalysed by aldehyde dehydrogenase (NAD+): ACOM2C_04685.
- Pyruvate <=> Acetyl-CoA. Pyruvate + CoA + NAD+ <=> Acetyl-CoA + CO2 + NADH + H+ (R00209, EC 1.2.1.104). Catalysed by dihydrolipoyl dehydrogenase: lpdA (ACOM2C_00570); pyruvate dehydrogenase E2 component (dihydrolipoyllysine-residue acetyltransferase): sucB (ACOM2C_00565).
- 2-Oxoglutarate <=> Succinyl-CoA. 2-Oxoglutarate + CoA + NAD+ <=> Succinyl-CoA + CO2 + NADH + H+ (R08549, EC 1.2.1.105). Catalysed by dihydrolipoyl dehydrogenase: lpdA.
- D-Fructose 6-phosphate <=> D-Fructose 1,6-bisphosphate. Diphosphate + D-Fructose 6-phosphate <=> Orthophosphate + D-Fructose 1,6-bisphosphate (R00764, EC 2.7.1.90). Catalysed by ATP-dependent phosphofructokinase / diphosphate-dependent phosphofructokinase: ACOM2C_08460.
- L-Serine <=> 5,10-Methylenetetrahydromethanopterin. L-Serine + 5,6,7,8-Tetrahydromethanopterin <=> 5,10-Methylenetetrahydromethanopterin + Glycine + H2O (R09099, EC 2.1.2.1). Catalysed by glycine hydroxymethyltransferase: glyA.
- 3,4-Dihydroxybenzoate <=> 3-Carboxy-cis,cis-muconate. 3,4-Dihydroxybenzoate + Oxygen <=> 3-Carboxy-cis,cis-muconate (R01631, EC 1.13.11.3). Catalysed by protocatechuate 3,4-dioxygenase, alpha subunit: pcaG (ACOM2C_12340).
- L-Aspartate 4-semialdehyde <=> (2S,4S)-4-Hydroxy-2,3,4,5-tetrahydrodipicolinate. L-Aspartate 4-semialdehyde + Pyruvate <=> (2S,4S)-4-Hydroxy-2,3,4,5-tetrahydrodipicolinate + H2O (R10147, EC 4.3.3.7). Catalysed by 4-hydroxy-tetrahydrodipicolinate synthase: dapA (ACOM2C_19265).
- 2-Oxohept-3-enedioate <=> 2,4-Dihydroxyhept-2-enedioate. 2-Oxohept-3-enedioate + H2O <=> 2,4-Dihydroxyhept-2-enedioate (R04132, EC 4.2.1.-). Catalysed by 2-oxo-hept-3-ene-1,7-dioate hydratase: hpaH (ACOM2C_11310).
- Ammonia <=> L-Glutamine. ATP + L-Glutamate + Ammonia <=> ADP + Orthophosphate + L-Glutamine (R00253, EC 6.3.1.2). Catalysed by glutamine synthetase: glnA (ACOM2C_00505).
- D-Glucose 1-phosphate <=> UDP-glucose. UTP + D-Glucose 1-phosphate <=> Diphosphate + UDP-glucose (R00289, EC 2.7.7.9). Catalysed by UTP--glucose-1-phosphate uridylyltransferase: galU (ACOM2C_07830), galU (ACOM2C_09190).
- Ethanol <=> Acetaldehyde. Ethanol + NAD+ <=> Acetaldehyde + NADH + H+ (R00754, EC 1.1.1.1). Catalysed by alcohol dehydrogenase, propanol-preferring: adhP (ACOM2C_08890).
- D-Fructose 1-phosphate <=> Glycerone phosphate. D-Fructose 1-phosphate <=> Glycerone phosphate + D-Glyceraldehyde (R02568, EC 4.1.2.13). Catalysed by fructose-bisphosphate aldolase, class II: fbaA.
- L-Homoserine <=> O-Succinyl-L-homoserine. Succinyl-CoA + L-Homoserine <=> CoA + O-Succinyl-L-homoserine (R01777, EC 2.3.1.46). Catalysed by homoserine O-acetyltransferase/O-succinyltransferase: metX (ACOM2C_18600).
- meso-2,6-Diaminoheptanedioate <=> L-Lysine. meso-2,6-Diaminoheptanedioate <=> L-Lysine + CO2 (R00451, EC 4.1.1.20). Catalysed by diaminopimelate decarboxylase: lysA (ACOM2C_06345).
- (2E)-5-Methylhexa-2,4-dienoyl-CoA <=> 3-Hydroxy-5-methylhex-4-enoyl-CoA. (2E)-5-Methylhexa-2,4-dienoyl-CoA + H2O <=> 3-Hydroxy-5-methylhex-4-enoyl-CoA (R08093, EC 4.2.1.17). Catalysed by enoyl-CoA hydratase: ACOM2C_14250.
- Protoanemonin <=> cis-Acetylacrylate. Protoanemonin + H2O <=> cis-Acetylacrylate (R05510, EC 3.1.1.45). Catalysed by carboxymethylenebutenolidase: ACOM2C_14930.
- cis-4-Carboxymethylenebut-2-en-4-olide <=> 2-Maleylacetate. cis-4-Carboxymethylenebut-2-en-4-olide + H2O <=> 2-Maleylacetate (R03893, EC 3.1.1.45). Catalysed by carboxymethylenebutenolidase: ACOM2C_14930.
- Chloroacetaldehyde <=> Chloroacetic acid. Chloroacetaldehyde + NAD+ + H2O <=> Chloroacetic acid + NADH + H+ (R05286, EC 1.2.1.3). Catalysed by aldehyde dehydrogenase (NAD+): ACOM2C_04685.
- trans-3-Chloro-2-propene-1-ol <=> trans-3-Chloroallyl aldehyde. trans-3-Chloro-2-propene-1-ol + NAD+ <=> trans-3-Chloroallyl aldehyde + NADH + H+ (R05233, EC 1.1.1.1). Catalysed by alcohol dehydrogenase, propanol-preferring: adhP.
- trans-3-Chloroallyl aldehyde <=> trans-3-Chloroacrylic acid. trans-3-Chloroallyl aldehyde + H2O <=> trans-3-Chloroacrylic acid + 2 H+ (R05237, EC 1.2.1.3). Catalysed by aldehyde dehydrogenase (NAD+): ACOM2C_04685.
- cis-3-Chloro-2-propene-1-ol <=> cis-3-Chloroallyl aldehyde. cis-3-Chloro-2-propene-1-ol + NAD+ <=> cis-3-Chloroallyl aldehyde + NADH + H+ (R05234, EC 1.1.1.1). Catalysed by alcohol dehydrogenase, propanol-preferring: adhP.
- cis-3-Chloroallyl aldehyde <=> cis-3-Chloroacrylic acid. cis-3-Chloroallyl aldehyde + H2O <=> cis-3-Chloroacrylic acid + 2 H+ (R05238, EC 1.2.1.3). Catalysed by aldehyde dehydrogenase (NAD+): ACOM2C_04685.
- cis-2-Chloro-4-carboxymethylenebut-2-en-1,4-olide <=> 2-Chloromaleylacetate. cis-2-Chloro-4-carboxymethylenebut-2-en-1,4-olide + H2O <=> 2-Chloromaleylacetate (R05511, EC 3.1.1.45). Catalysed by carboxymethylenebutenolidase: ACOM2C_14930.
- trans-4-Carboxymethylenebut-2-en-4-olide <=> 2-Maleylacetate. trans-4-Carboxymethylenebut-2-en-4-olide + H2O <=> 2-Maleylacetate (R06838, EC 3.1.1.45). Catalysed by carboxymethylenebutenolidase: ACOM2C_14930.
- 2,5-Dichloro-carboxymethylenebut-2-en-4-olide <=> 2,5-Dichloro-4-oxohex-2-enedioate. 2,5-Dichloro-carboxymethylenebut-2-en-4-olide + H2O <=> 2,5-Dichloro-4-oxohex-2-enedioate (R06835, EC 3.1.1.45). Catalysed by carboxymethylenebutenolidase: ACOM2C_14930.
- 1-Hydroxymethylnaphthalene <=> 1-Naphthaldehyde. 1-Hydroxymethylnaphthalene + NAD+ <=> 1-Naphthaldehyde + NADH + H+ (R06917, EC 1.1.1.1). Catalysed by alcohol dehydrogenase, propanol-preferring: adhP.
- (2-Naphthyl)methanol <=> 2-Naphthaldehyde. (2-Naphthyl)methanol + NAD+ <=> 2-Naphthaldehyde + NADH + H+ (R06927, EC 1.1.1.1). Catalysed by alcohol dehydrogenase, propanol-preferring: adhP.
- Trinitrotoluene <=> 4-Hydroxylamino-2,6-dinitrotoluene. Trinitrotoluene + 2 NADPH + 2 H+ <=> 4-Hydroxylamino-2,6-dinitrotoluene + 2 NADP+ + H2O (R08014, EC 1.-.-.-). Catalysed by N-ethylmaleimide reductase: ACOM2C_16475.
- Trinitrotoluene <=> 4-Hydroxylamino-2,6-dinitrotoluene. Trinitrotoluene + 2 NADH + 2 H+ <=> 4-Hydroxylamino-2,6-dinitrotoluene + 2 NAD+ + H2O (R08017, EC 1.-.-.-). Catalysed by N-ethylmaleimide reductase: ACOM2C_16475.
- Trinitrotoluene <=> 2-Hydroxylamino-4,6-dinitrotoluene. Trinitrotoluene + 2 NADH + 2 H+ <=> 2-Hydroxylamino-4,6-dinitrotoluene + 2 NAD+ + H2O (R08042, EC 1.-.-.-). Catalysed by N-ethylmaleimide reductase: ACOM2C_16475.
- 5-Fluoromuconolactone <=> 2-Maleylacetate. 5-Fluoromuconolactone + H2O <=> 2-Maleylacetate + Hydrofluoric acid (R08120, EC 3.1.1.45). Catalysed by carboxymethylenebutenolidase: ACOM2C_14930.
- 4-Fluoromuconolactone <=> 2-Maleylacetate. 4-Fluoromuconolactone + H2O <=> 2-Maleylacetate + Hydrofluoric acid (R08121, EC 3.1.1.45). Catalysed by carboxymethylenebutenolidase: ACOM2C_14930.
- 2,3,5-Trichlorodienelactone <=> 2,3,5-Trichloromaleylacetate. 2,3,5-Trichlorodienelactone + H2O <=> 2,3,5-Trichloromaleylacetate (R09136, EC 3.1.1.45). Catalysed by carboxymethylenebutenolidase: ACOM2C_14930.
- 3-Chloro-2-methyldienelactone <=> 3-Chloro-2-methylmaleylacetate. 3-Chloro-2-methyldienelactone + H2O <=> 3-Chloro-2-methylmaleylacetate (R09220, EC 3.1.1.45). Catalysed by carboxymethylenebutenolidase: ACOM2C_14930.
- 2-Chloro-5-methyl-cis-dienelactone <=> 2-Chloro-5-methylmaleylacetate. 2-Chloro-5-methyl-cis-dienelactone + H2O <=> 2-Chloro-5-methylmaleylacetate (R09222, EC 3.1.1.45). Catalysed by carboxymethylenebutenolidase: ACOM2C_14930.

This pathway is Microbial metabolism in diverse environments - Pseudarthrobacter sp. So.54.
KEGG pathway psso01120
Class: Pathway map
